One subsystem of 1965639.0 (lanl/friendlyNets), a genome-scale metabolic model of Gemmiger sp. An50: 24 reactions and 10 genes.
The model file names no subsystems; reactions are grouped by the subsystem or pathway that their identifiers have in BiGG, VMH, KEGG or MetaCyc, so a group may be only a fragment of its pathway.

- Cob(I)yrinate diamide + ATP + H+ => Triphosphate + Adenosyl cobyrinate diamide in the cytosol. ATP:cob(I)yrinic acid-a,c-diamide Cobeta-adenosyltransferase (EC 2.5.1.17), encoded by WP_087180646.1 or WP_087181258.1.
- 4 H2O + 4 ATP + 4 L-Glutamine + Adenosyl cobyrinate diamide => 4 ADP + 4 Phosphate + 4 L-Glutamate + 4 H+ + Adenosylcobyric acid in the cytosol. adenosylcobyric acid synthase (glutamine-hydrolysing) (EC 6.3.5.10), encoded by WP_087182102.1.
- tRNA-Glu + ATP + L-Glutamate => L-Glutamyl-tRNA-Glu + PPi + AMP + H+ in the cytosol. L-Glutamate:tRNA(Glu) ligase (AMP-forming) (EC 6.1.1.17, 6.1.1.24), encoded by WP_087180705.1.
- NADPH + H+ + L-Glutamyl-tRNA-Glu => NADP + L-Glutamate1-semialdehyde + tRNA-Glu in the cytosol. L-glutamate-semialdehyde: NADP+ oxidoreductase(L-glutamyl-tRNA(Glu)-forming) (EC 1.2.1.70), no gene assigned.
- L-Glutamate1-semialdehyde => 5-Aminolevulinate in the cytosol. (S)-4-Amino-5-oxopentanoate 4,5-aminomutase (EC 5.4.3.8), no gene assigned.
- 2 5-Aminolevulinate => 2 H2O + H+ + Porphobilinogen in the cytosol. 5-aminolevulinate hydro-lyase (adding 5-aminolevulinate and cyclizing; porphobilinogen-forming) (EC 4.2.1.24), no gene assigned.
- 4 Porphobilinogen + H2O => Hydroxymethylbilane + 4 NH3 in the cytosol. porphobilinogen:(4-[2-carboxyethyl]-3-[carboxymethyl]pyrrol-2-yl)methyltransferase (hydrolysing) (EC 2.5.1.61, 4.3.1.8), no gene assigned.
- Hydroxymethylbilane => UroporphyrinogenIII + H2O in the cytosol. Hydroxymethylbilane hydro-lyase(cyclizing) (EC 4.2.1.75), no gene assigned.
- 2 S-Adenosyl-L-methionine + UroporphyrinogenIII => 2 S-Adenosyl-homocysteine + H+ + Precorrin 2 in the cytosol. S-Adenosyl-L-methionine:uroporphyrin-III C-methyltransferase (EC 2.1.1.107), no gene assigned.
- Precorrin 2 + NAD => Sirohydrochlorin + NADH + 2 H+ in the cytosol. S-Adenosyl-L-methionine:uroporphyrin-III C-methyltransferase (EC 1.3.1.76), no gene assigned.
- Sirohydrochlorin + Fe2+ => 2 H+ + Siroheme in the cytosol. S-Adenosyl-L-methionine:uroporphyrin-III C-methyltransferase (EC 4.99.1.4), no gene assigned.
- (R)-1-Aminopropan-2-yl phosphate + Adenosylcobyric acid + ATP => Adenosyl cobinamide phosphate + ADP + Phosphate + H+ in the cytosol. adenosylcobyric acid:(R)-1-aminopropan-2-yl phosphate ligase (EC 6.3.1.10), encoded by WP_087182100.1.
- GTP + Adenosyl cobinamide phosphate => Adenosylcobinamide-GDP + PPi + H+ in the cytosol. Adenosyl cobinamide phosphate guanyltransferase (EC 2.7.7.62), encoded by WP_087182096.1.
- alpha-Ribazole + Adenosylcobinamide-GDP <=> Calomide + H+ + GMP in the cytosol. Adenosylcobalamin 5'-phosphate synthase (EC 2.7.8.26), encoded by WP_087182097.1.
- 1-Aminopropan-2-ol + ATP + Adenosylcobyric acid => ADP + Phosphate + H+ + Adenosyl cobinamide in the cytosol. adenosylcobyric acid:(R)-1-aminopropan-2-ol ligase (ADP-forming) (EC 6.3.1.10), encoded by WP_087182100.1.
- Adenosyl cobinamide + ATP => ADP + H+ + Adenosyl cobinamide phosphate in the cytosol. Adenosyl cobinamide kinase (EC 2.7.1.156), encoded by WP_087182096.1.
- GTP + Adenosyl cobinamide => GDP + H+ + Adenosyl cobinamide phosphate in the cytosol. rxn04413 (EC 2.7.1.156), encoded by WP_087182096.1.
- L-Threonine phosphate + H+ => CO2 + (R)-1-Aminopropan-2-yl phosphate in the cytosol. L-threonine-O-3-phosphate carboxy-lyase (EC 4.1.1.81), encoded by WP_087182101.1.
- Cobinamide + ATP + H+ => Triphosphate + Adenosyl cobinamide in the cytosol. ATP:cobinamide Cobeta-adenosyltransferase (EC 2.5.1.17), encoded by WP_087180646.1 or WP_087181258.1.
- ATP + Cbl => Calomide + Triphosphate in the cytosol. ATP:cob(I)alamin Co-beta-adenosyltransferase (EC 2.5.1.17), encoded by WP_087180646.1 or WP_087181258.1.
- Cobyrinate + 2 H2O + 2 ATP + 2 L-Glutamine => Cob(II)yrinate diamide + 2 ADP + 2 Phosphate + 2 L-Glutamate + 2 H+ in the cytosol. cobyrinate:L-glutamine amido-ligase (ADP-forming) (EC 6.3.5.11), encoded by WP_087182094.1.
- Dimethylbenzimidazole + Nicotinate ribonucleotide <=> alpha-Ribazole 5'-phosphate + H+ + Niacin in the cytosol. Nicotinate-nucleotide:dimethylbenzimidazole phospho-D-ribosyltransferase (EC 2.4.2.21), encoded by WP_087182095.1.
- H2O + alpha-Ribazole 5'-phosphate => Phosphate + alpha-Ribazole in the cytosol. alpha-ribazole 5-phosphate phosphatase (EC 3.1.3.73), no gene assigned.
- 7(1)-Hydroxychlorophyll a + NADP => Chlorophyll b + NADPH + H+ in the cytosol. 7(1)-hydroxychlorophyll-a:NADP+ oxidoreductase (EC 1.1.1.294), no gene assigned.

Subsystem: Porphyrin and chlorophyll metabolism